biotin biosynthesis I in an organism or community that the file does not name
Subsystem of iCTB272 (ssbio/c_trachomatis), a genome-scale metabolic model of an organism or community that the file does not name. It holds 6 reactions and 4 genes.
The model file names no subsystems; reactions are grouped by the subsystem or pathway that their identifiers have in BiGG, VMH, KEGG or MetaCyc, so a group may be only a fragment of its pathway.

1. 3-oxo-glutaryl-[acp] methyl ester synthase
   Malonyl-acyl-carrierprotein- + Malonyl-acp-methyl-ester <-> CO2 + ACP + 3-Ketoglutaryl-ACP-methyl-ester  (cytosol)
   Genes: CTL0139

2. 3-oxo-glutaryl-[acp] methyl ester reductase, EC 1.1.1.100
   NADPH + H+ + 3-Ketoglutaryl-ACP-methyl-ester <-> NADP + 3-Hydroxyglutaryl-ACP-methyl-ester  (cytosol)
   Genes: CTL0493

3. RXN-11477, EC 4.2.1.59
   3-Hydroxyglutaryl-ACP-methyl-ester -> H2O + Enoylglutaryl-ACP-methyl-esters  (cytosol)
   Genes: CTL0803

4. RXN-11478, EC 1.3.1.10
   NADPH + H+ + Enoylglutaryl-ACP-methyl-esters <-> NADP + Glutaryl-ACP-methyl-esters  (cytosol)
   Genes: CTL0363

5. 3-oxo-pimeloyl-[acp] methyl ester reductase, EC 1.1.1.100
   NADPH + H+ + 3-Ketopimeloyl-ACP-methyl-esters <-> NADP + 3-hydroxypimeloyl-ACP-methyl-esters  (cytosol)
   Genes: CTL0493

6. RXN-11481, EC 4.2.1.59
   3-hydroxypimeloyl-ACP-methyl-esters -> H2O + Enoylpimeloyl-ACP-methyl-esters  (cytosol)
   Genes: CTL0803

Genes: CTL0493, CTL0803, CTL0363, CTL0139